One subsystem of AGORA2 Streptococcus agalactiae GB00092, a genome-scale metabolic model of Streptococcus agalactiae GB00092, version 2.01: 477 reactions and 124 genes.

reaction | equation | compartment | EC | gene rule | PMID
Demand for ATP, Cytosolic | ATP + H2O -> ADP + H+ + phosphate | cytosol | - | - | -
DNA replication | -> DNA replication | cytosol | - | (QOR44_RS07790 or SAG0309_RS114640) and (SAG0309_RS120840 or SAG0309_RS113985 or SAG0309_RS113990 or WP_000609374.1) and SAG0309_RS118235 and (SAG0309_RS116605 or SAG0309_RS119445) and SAG0309_RS118300 and SAG0309_RS114520 and SAG0309_RS117010 and SAG0309_RS115895 and (WP_000221690.1 or SAG0309_RS114645) and SAG0309_RS116910 and SAG0309_RS120310 and unknown gene and SAG0309_RS114740 and (SAG0309_RS115235 or WP_000734875.1 or WP_000196869.1) and (gyrB or SAG0309_RS111630 or QOR44_RS03030) and (SAG0309_RS115890 or dnaA) and SAG0309_RS117205 and SAG0309_RS116430 and (WP_001152975.1 or SAG0309_RS116510) and unknown gene and (SAG0309_RS113420 or WP_000246611.1) and SAG0309_RS118230 and SAG0309_RS121460 | -
Protein biosynthesis | -> Protein biosynthesis | cytosol | - | SAG0309_RS112455 and SAG0309_RS112465 and SAG0309_RS114295 and SAG0309_RS117625 and SAG0309_RS112510 and SAG0309_RS119085 and SAG0309_RS115685 and SAG0309_RS120450 and (fmt or SAG0309_RS120315) and SAG0309_RS121355 and SAG0309_RS112165 and SAG0309_RS112540 and SAG0309_RS118650 and SAG0309_RS118675 and SAG0309_RS112500 and SAG0309_RS114805 and unknown gene and SAG0309_RS120085 and SAG0309_RS115835 and SAG0309_RS115600 and SAG0309_RS116365 and SAG0309_RS112445 and SAG0309_RS112535 and SAG0309_RS112460 and SAG0309_RS112090 and SAG0309_RS116815 and SAG0309_RS112420 and SAG0309_RS120835 and SAG0309_RS115605 and SAG0309_RS112490 and SAG0309_RS117615 and SAG0309_RS117385 and SAG0309_RS117940 and SAG0309_RS117550 and SAG0309_RS121310 and SAG0309_RS115950 and unknown gene and SAG0309_RS112530 and SAG0309_RS113875 and SAG0309_RS114085 and SAG0309_RS117555 and SAG0309_RS114305 and SAG0309_RS120565 and SAG0309_RS120560 and SAG0309_RS115570 and SAG0309_RS112525 and SAG0309_RS118865 and SAG0309_RS112505 and SAG0309_RS115225 and SAG0309_RS115595 and SAG0309_RS112450 and SAG0309_RS118620 and SAG0309_RS115590 and SAG0309_RS112485 and SAG0309_RS112405 and SAG0309_RS116805 and SAG0309_RS120095 and SAG0309_RS121745 and SAG0309_RS117100 and SAG0309_RS115700 and SAG0309_RS112475 and SAG0309_RS121555 and SAG0309_RS112495 and SAG0309_RS116560 and SAG0309_RS117935 and SAG0309_RS114115 and SAG0309_RS112480 and SAG0309_RS113045 and SAG0309_RS118625 and SAG0309_RS114835 and SAG0309_RS112440 and SAG0309_RS114300 and SAG0309_RS112415 and SAG0309_RS112515 and (SAG0309_RS112470 or SAG0309_RS120640) and SAG0309_RS117675 and SAG0309_RS112520 | -
RNA transcription | -> RNA transcription | cytosol | - | unknown genes and SAG0309_RS117770 and SAG0309_RS116405 and SAG0309_RS116410 and SAG0309_RS117705 and SAG0309_RS116425 and (SAG0309_RS115240 or rpoD) and (SAG0309_RS112785 or WP_000754611.1) and SAG0309_RS112410 and SAG0309_RS118850 and SAG0309_RS118855 and SAG0309_RS112930 | -
Boundary reactions, cytosol, leaves the system: 5-deoxyribose; 5-Methylthio-D-ribose; Hydroquinone; Sodium; Biotin; 5-Deoxyadenosine; teichuronic acid (GlcA + GalNac, 45 repeating unit).
Boundary reactions, cytosol, both ways: 4,5-dihydroxy-2,3-pentanedione; Produced biomass; Peptidoglycan polymer (n-1 subunits); Sulfur.
Boundary reactions, extracellular space, both ways: 1-hydroxy S-ibuprofen; 1-hydroxy S-ibuprofen-glucuronide; 1-OH-midazolam-glucuronide; 1-OH-midazolam; meso-2,6-Diaminoheptanedioate; 2-hydroxy-atorvastatin-acid / ortho-hydroxy-atorvastatin acid; 2-hydroxy-atorvastatin-acyl-glucuronide; 2-hydroxy-atorvastatin-lactone / ortho-hydroxy-atorvastatin lactone; 2-hydroxy-atorvastatin-lactone-glucuronide; 2-hydroxy-S-ibuprofen; 2-hydroxy S-ibuprofen-glucuronide; 2-Hydroxycarbamazepine; 2-Hydroxy Carbamazepine Glucuronide; 2-Hydroxymetronidazole; 2-Hydroxymetronidazole Glucuronide; 3-hydroxy S-ibuprofen; 3-hydroxy S-ibuprofen-glucuronide; 3-methoxy-acetaminophen; 3-Hydroxycarbamazepine; 3-Hydroxy Carbamazepine Glucuronide; 3-Hydroxydesloratadine; 3-Hydroxydesloratadine Glucuronide; 3-Hydroxy N-Desethylamiodarone (3-Hydroxy_MDEA) (M8); 3-Hydroxy N-Desethylamiodarone Glucuronide (3-Hydroxy_MDEA_Glc) (M15); 3-Hydroxymorphinan; 3-Hydroxymorphinan O-Glucuronide; 4-Amino-5-hydroxymethyl-2-methylpyrimidine; 4-Dehydroxytempol; 4-Dehydroxytempol 1-O-Glucuronide; 4-OH-midazolam-glucuronide; 4-Hydroxydiclofenac; 4-Hydroxydiclofenac Glucuronide; 4-Hydroxybenzyl Ketoprofen; 4-Hydroxybenzyl Ketoprofen Glucuronide; 4-Hydroxy Levamisole (M1); 4-Hydroxy Levamisole Glucuronide; 4-Hydroxymethamphetamine; 4-Hydroxymethamphetamine Glucuronide; 4-Hydroxypropanolol; 4-Hydroxypropranolol Glucuronide; 4-Hydroxytriazolam; 4-Hydroxy Triazolam Glucuronide; 4-Hydroxyvoriconazole; 4-Hydroxyvoriconazole Glucuronide; 4-OH-midazolam; 5-Hydroxy-Sulfapyridine; 5-Hydroxy-Sulfapyridine-O-Glucuronide; 5-hydroxy-fluvastatin; 5-hydroxy-fluvastatin-glucuronide; 6-beta-OH-gliclazide; 6-beta-OH-gliclazide-glucuronide; 6-hydroxy-fluvastatin; 6-hydroxy-fluvastatin-glucuronide; 7-Aminoclonazepam; 7-beta-OH-gliclazide; 7-beta-OH-gliclazide-glucuronide; 7-hydroxy-Efavirenz; 7-hydroxy-Efavirenz Glucuronide; 8,14-Dihydroxyefavirenz; 8,14-Dihydroxyefavirenz Glucuronide; 8-hydroxy-Efavirenz; 8-hydroxy-Efavirenz Glucuronide; chenodeoxycholate; N-Hydroxylated Phenacetin; N-Hydroxylated Phenacetin Glucuronide; R-6-Hydroxywarfarin; R-6-Hydroxywarfarin Glucuronate; R-7-Hydroxywarfarin; R-7-Hydroxy Warfarin Glucuronate; R-8-Hydroxywarfarin; R-8-Hydroxywarfarin Glucuronate; S-4-Hydroxywarfarin; S-4-Hydroxywarfarin Glucuronate; S-6-Hydroxywarfarin; S-6-Hydroxywarfarin Glucuronate; Acetate; Acetyl 4-Aminobenzoylglycine; Acetyl 4-Aminobenzoylglycine Glucuronide; Acetaldehyde; N-acetyl-D-glucosamine; acetaminophen/ paracetamol; Acetaminophen Glucuronide; Acetaminophen glucuronide; N-acetylneuraminate; (R)-Acetoin; Adenine; Adenosylcobalamin; L-alanine; L-alanyl-L-aspartate; L-alanyl-L-glutamine; L-alanyl-L-glutamate; L-alanylglycine; L-alanyl-L-histidine; L-alanyl-L-leucine; L-alanyl-L-threonine; 4-Hydroxyalprazolam; 4-Hydroxyalprazolam Glucuronide; Alpha-Hydroxyalprazolam; Alpha-Hydroxyalprazolam Glucuronide; Desmethylalfentanil (AM14); Desmethylalfentanil Glucuronide (AM14 Glucuronide); AM1c (cyclosporine); AM1c-glucuronide (cyclosporine); N-(4-Hydroxyphenyl)Propanamide (AM5); N-(4-Hydroxyphenyl)Propanamide Glucuronide (AM5 Glucuronide); Desmethylnoralfentanil (AM6); Desmethylnoralfentanil Glucuronide (AM6 Glucuronide); Amiodarone; Carboxylamiodarone (M12); Carboxylamiodarone Glucuronide (M19); Amiodarone Glucuronide (M16); 4-Aminobenzoylglycine; 4-Aminobenzoylglycine Glucuronide; Oxidation Product Of M3 M6; Amantadine M6 Glucuronide; 7-Amino Nitrozepam; L-arabinose; Arbutin; L-arginine; Arsenobetaine; L-asparagine; L-aspartate; atorvastatin-acid; atorvastatin-acyl-glucuronide / G2; atorvastatin-ether-glucuronide -G1; atorvastatin-lactone; atorvastatin-lactone-ether-glucuronide / G3; (Bis-(P-Hydroxyphenyl)-Pyridyl-2-Methane; Bis-(P-Hydroxy-Phenyl)-Pyridyl-2-Methane Glucuronide; BILR 355; BILR M10; BILR M12; BILR M14; BILR M15; BILR M16; BILR M7; Bosentan; Bosentan Glucuronide; Biotin; benzoate; Benzoic Acid Glucuronide; calcium(2+); S-carboxy ibuprofen; S-carboxy ibuprofen glucuronide; Carbamazepine; Carbamazepine Glucuronide; Cadmium; CD6168; CD6168 Glucuronide; cellobiose.
Boundary reactions, extracellular space, both ways: L-cysteinylglycine; Chloramphenicol; Chloramphenicol 3-Glucuronide; Choline; Cholate; Choline sulfate; Citrate; Chloride; Celecoxib; Carboxycelecoxib; Carboxycelecoxib Glucuronide; Celecoxib Glucuronide; Clopidogrel Carboxylic Acid; Clopidogrel Acyl-Beta-D-Glucuronide; Carbon dioxide; Co2+; L-Carnitine; cerivastatin-M1; cerivastatin-M23; crotonobetaine; Cu2+; cerivastatin-M1-glucuronide; cerivastatin-M23-glucuronide; L-cysteine; Clonazepam; Deaminated Amiodarone (M5); Deaminated Amiodarone Glucuronide (M14); Diclofenac; Diclofenac Acyl Glucuronide; deoxycholic acid; Di-N-Desethylamiodarone (DDEA); Di-N-Desethylamiodarone Glucuronide Conjugate (DDEA_Glc); Desmethylastemizole; Desmethylastemozole Glucuronide; Gemcitabine; 2,2-Difluorodeoxyuridine; glycochenodeoxycholate; 1,4-Dihydroxy-2-naphthoate; Diacetyl; Digoxin; Digoxin 16-Glucuronide; Deleobuvir; Deleobuvir Glucuronide; 5-O-Desmethyl Donepezil; 6-O-Desmethyldonepezil; Donepezil Metabolite M11; Donepezil Metabolite M12; Donepezil Metabolite M13; Donepezil Metabolite M14; Donepezil Metabolite M9; Etravarine Dihydroxylated (M4, M5, M6); Etravarine Dihydroxylated Glucuronide; Dihydroxyvoriconazole; Dihydroxyvoriconazole Glucuronide; 2-deoxy-D-ribose; Dextrorphan; Dextrorphan O-Glucuronide; Efavirenz; Efavirenz Glucuronide; Eltrombopag; Eltrombopag Glucuronide (M2); Eltrombopag M3 (Glucuronide Conjugate); Eltrombopag M4 (Glucuronide Conjugate); Estradiol c; Estriol c; Estrone cytosol; Ethanol; Ezetimibe; Ezetimibe Glucuronide; Fe2+; Fe3+; Ferrichrome; Formate; D-Fructose; fluvastatin; fluvstatin-glucuronide; des-isopropyl-dihydro-fluvastatin-tetranor; des-isopropyl-dihydro-fluvastatin-tetranor-glucuronide; D-Galactose; galactitol; D-Glucosamine; gamma-butyrobetaine; glycocholate; glucuronide-conjugate of 3-methoxy-acetaminophen; D-glucose; D-glucuronate; L-glutamine; Galantamine; Galantamine Glucuronide; L-glutamate; Glycine; Glycyl-L-asparagine; Glycyl-L-aspartate; glycine betaine; Glycerol; Glycerol 3-phosphate; Gly-Cys; Glycyl-L-glutamine; Glycyl-L-glutamate; Glycylleucine; Glycyl-L-methionine; Glycylphenylalanine; Glycylproline; Glycyl-L-tyrosine; Gemfibrozil; Gemfibrozil 1-O-Beta-Glucuronide; Gemfibrozil M1 (4-Ring Hydroxylated Metabolite); Gemfibrozil M2 (Benzyl Alcohol Metabolite); Gemfibrozil M3 (Benzoic Acid Metabolite); M3 Glucuronide; M2 Glucuronide; M1 Glucuronide; glucuronide-thiomethyl-acetaminophen conjugate; proton; Water; Hydrogen sulfide; Hg2+; L-histidine; Hesperetin; Hesperetin 3,7-Diglucuronide; Hesperetin 3-O-Glucuronide (Aglycone Of Hesperidin); Hesperetin 3-O-Sulfate; Hesperetin 3-O-Glucuronide 7-Sulfate; Hesperetin 7-O-Glucuronide (Aglycone Of Hesperidin); Hesperetin 7-O-Sulfate; Hesperetin 7-O-Glucuronide 3-Sulfate; ibuprofen-S; ibuprofen acyl glucuronide; L-isoleucine; Indomethacin; Indomethacin Glucuronide; Indinavir; Indanyl Glucuronide M1; Isosorbide 5-Mononitrate; Isosorbide 5-Mononitrate 2-Beta-D-Glucuronide; potassium; Ketoprofen (2-(3-Benzoylphenyl)Propionic Acid); Ketoprofen Glucuronide; D-lactate; L-lactate; L-leucine; Losartan-E3174/ losartan-M6; Losartan; Losartan-N1-glucuronide; Losartan-M4 (glucuronide derivative); Losartan-N2-glucuronide / Losartan-M7; L-lysine; Maltose; Maltohexaose; maltotriose.
Boundary reactions, extracellular space, both ways: D-Mannose; Midazolam; Midazolam Glucuronide; Midazolam-Glucuronide; D-Methionine; L-methionine; L-methionyl-L-alanine; L-methionine-R-sulfoxide; L-Methionine Sulfoxide; magnesium; Misonidazole; Misonidazole Glucuronide; Mn2+; D-Mannitol; Menaquinone 7; Menaquinone 8; Morphine; Morphine 3-Glucuronide; Morphine 6-Glucuronide; Metronidazole; Metronidazole Beta-D-Glucuronide; Sodium; Nicotinate; Nitrosochloramphenicol; Ammonium; Nisoldipine (M5); Nisoldipine (M5) Glucuronide; Norverapamil; Norverapamil Glucuronide; Nitrazepam, Benzalin, Neozepam; O2; O-Desmethylepigalantamine; O-Desmethylepigalantamine Glucuronide; O-Desmethylgalantamine; O-Desmethylgalantamine Glucuronide; Etravarine Monohydroxylated (M1, M2, M3); Etravarine Monohydroxylated Glucuronide (M7); P-Hydroxyphenobarbital; Phenobarbital O-Glucuronide; Ornithine; Lead; L-phenylalanine; Protoheme; p-hydroxyphenylpropionic acid; 3-(3-Hydroxyphenyl)Propionate Glucuronide; Phenacetin Glucuronide; hydrogenphosphate; (R)-Pantothenate; L-proline; Probenecid; Probenecid Acyl Beta-D-Glucuronide; Prontosil; Prontosil Glucuronide; Propranolol; Propranolol Glucuronide; Paroxetine Mi; Paroxetine Mii; Paroxetine Mii Glucuronide; Paroxetine Mi Glucuronide; Putrescine; pitavastatin; pitavastatin-glucuronide; pullulan (n=1200 repeat units, alpha-1,4 and alph-1,6 bounds); pravastatin; pravastatin glucuronide; Ubiquinone-8; R406; Lactam N-Glucuronide Of R406; R529; Glucuronide R529; Regorafenib; Repaglinide; Repaglinide Acyl-Beta-D-Glucuronide; D-ribose; Riboflavin; SKF 104557 (N-Despropyl Ropinirole); SKF 104557 Carbamyl Glucuronide; SKF 96990; SKF 96990 Glucuronide; Hydroxy Ropinirole; SKF 89124 Glucuronide; rosuvastatin; rosuvastatin-glucuronide; Salicin; Sb-611855 (Intermediate Of M3); Sb_Y (Intermediate Of M4); D-glucitol; SCH 488128; SCH 57871; SCH 57871 Glucuronide; L-serine; Nw 1689 (N-Dealkylated Safinamide); Nw 1689 Acyl Glucuronide; Sulfathiazole; Sulfathiazole Glucuronide; simvastatin-acyl-glucuronide; 2-Sulfamoylacetylphenol; 2-Sulfamoylacetylphenol Glucuronide; simvastatin dihydroxy acid form; SN-38; SN38 glucuronide; sulfate; Spermidine; Sulfinpyrazone; Sulfinpyrazone Glucuronide; Sulfinpyrazone Sulfone; Sulfinpyrazone Sulfone Glucuronide; Sitagliptin; Sitagliptin M3 (Ether Glucuronide Conjugate Of A Hydroxylated Derivative); Sitagliptin M4 (N-Carbomyl Glucuronide Conjugate); Succinate; Sucrose; N-(2-Methyl-3-Chlorophenyl)-Anthranilic Acid; Taurine; taurocholate; taurochenodeoxycholate; Taurodeoxycholic acid; Troglitazone; Troglitazone Glucuronide; Thiamin; L-threonine; thiomethyl-sulphoxide-conjugate-acetaminophen; Tolfenamic Acid; Tolfenamic Acid 1A; Tolfenamic Acid 1B; Tolfenamic Acid 1X; Tolfenamic Acid 2; Tolfenamic Acid 2A; Tolfenamic Acid 3; Tolfenamic Acid 4; N-(2-Hydroxymethyl-3-Chlorophenyl)-Anthranilic Acid; N-(2-Hydroxymethyl-3-Chloro-4-Hydroxyphenyl)-Anthranilic Acid; N-(2-Formyl-3-Chlorophenyl) Anthranilic Acid; N-(2-Methyl-3- Chloro-4-Hydroxyphenyl)-Anthranilic Acid; Tolfenamic Acid M4A; N-(2-Methyl-3-Chloro-5-Hydroxyphenyl)-Anthranilic Acid; Tolfenamic Acid M5A; Tolfenamic Acid M5B; N-(2-Carboxy-3-Chlorophenyl)-Anthranilic Acid; N-(2-Methyl-3-Chloro-4-Metoxyphenyl)-Anthranilic Acid; Telmisartan; Telmisartan Glucuronide; thiomethyl-conjugate-acetaminophen; Tolcapone; Tolcapone N-Acetyl Amino Metabolite; Tolcapone N-Acetyl Amino Glucuronide; Tolcapone Amine Derivative; Tolcapone Amine Glucuronide; Tolcapone 3-Beta-D-Glucuronide; Tempol 1-O-Glucuronide And 4-O-Glucoside.
Boundary reactions, extracellular space, both ways: Tempol 4-O-Glucoside; Tempol 4-O-Glucuronide; Tempol Hydroxylamine; Trehalose; L-tryptophan; thiomethyl-sulphoxide-acetaminophen-glucuronide; L-tyrosine; uracil; Urea; L-valine; Xanthine; Zinc.

Genes: QOR44_RS07790, SAG0309_RS114640, SAG0309_RS120840, SAG0309_RS113985, SAG0309_RS113990, WP_000609374.1, SAG0309_RS118235, SAG0309_RS116605, SAG0309_RS119445, SAG0309_RS118300, SAG0309_RS114520, SAG0309_RS117010, SAG0309_RS115895, WP_000221690.1, SAG0309_RS114645, SAG0309_RS116910, SAG0309_RS120310, SAG0309_RS114740, SAG0309_RS115235, WP_000734875.1, WP_000196869.1, gyrB, SAG0309_RS111630, QOR44_RS03030, SAG0309_RS115890, dnaA, SAG0309_RS117205, SAG0309_RS116430, WP_001152975.1, SAG0309_RS116510, SAG0309_RS113420, WP_000246611.1, SAG0309_RS118230, SAG0309_RS121460, SAG0309_RS112455, SAG0309_RS112465, SAG0309_RS114295, SAG0309_RS117625, SAG0309_RS112510, SAG0309_RS119085, SAG0309_RS115685, SAG0309_RS120450, fmt, SAG0309_RS120315, SAG0309_RS121355, SAG0309_RS112165, SAG0309_RS112540, SAG0309_RS118650, SAG0309_RS118675, SAG0309_RS112500, SAG0309_RS114805, SAG0309_RS120085, SAG0309_RS115835, SAG0309_RS115600, SAG0309_RS116365, SAG0309_RS112445, SAG0309_RS112535, SAG0309_RS112460, SAG0309_RS112090, SAG0309_RS116815, SAG0309_RS112420, SAG0309_RS120835, SAG0309_RS115605, SAG0309_RS112490, SAG0309_RS117615, SAG0309_RS117385, SAG0309_RS117940, SAG0309_RS117550, SAG0309_RS121310, SAG0309_RS115950, SAG0309_RS112530, SAG0309_RS113875, SAG0309_RS114085, SAG0309_RS117555, SAG0309_RS114305, SAG0309_RS120565, SAG0309_RS120560, SAG0309_RS115570, SAG0309_RS112525, SAG0309_RS118865, SAG0309_RS112505, SAG0309_RS115225, SAG0309_RS115595, SAG0309_RS112450, SAG0309_RS118620, SAG0309_RS115590, SAG0309_RS112485, SAG0309_RS112405, SAG0309_RS116805, SAG0309_RS120095, SAG0309_RS121745, SAG0309_RS117100, SAG0309_RS115700, SAG0309_RS112475, SAG0309_RS121555, SAG0309_RS112495, SAG0309_RS116560, SAG0309_RS117935, SAG0309_RS114115, SAG0309_RS112480, SAG0309_RS113045, SAG0309_RS118625, SAG0309_RS114835, SAG0309_RS112440, SAG0309_RS114300, SAG0309_RS112415, SAG0309_RS112515, SAG0309_RS112470, SAG0309_RS120640, SAG0309_RS117675, SAG0309_RS112520, SAG0309_RS117770, SAG0309_RS116405, SAG0309_RS116410, SAG0309_RS117705, SAG0309_RS116425, SAG0309_RS115240, rpoD, SAG0309_RS112785, WP_000754611.1, SAG0309_RS112410, SAG0309_RS118850, SAG0309_RS118855, SAG0309_RS112930

Subsystem: Exchange/demand reaction